AGORA2 Escherichia coli O127 H27 str C43 90: Peptide metabolism
Organism: Escherichia coli O127 H27 str C43 90
18 reactions and 8 genes.

1. Hydrolysis of L-alanyl-L-aspartate (ALAASP1c), EC 3.4.11.23
   L-alanyl-L-aspartate + H2O ⇌ L-alanine + L-aspartate  (cytosol)
   Genes: C4390_RS22490 or C4390_RS02820 or C4390_RS12205 or C4390_RS18915 or C4390_RS21985 or C4390_RS01065 or C4390_RS11395 or (C4390_RS02550 or C4390_RS01065)
   MetaNetX MNXR63966

2. Hydrolysis of L-alanyl-L-glutamine (ALAGLN1c), EC 3.4.11.23
   L-alanyl-L-glutamine + H2O ⇌ L-alanine + L-glutamine  (cytosol)
   Genes: C4390_RS22490 or C4390_RS02820 or C4390_RS12205 or C4390_RS18915 or C4390_RS21985 or C4390_RS01065 or C4390_RS11395 or (C4390_RS02550 or C4390_RS01065)
   MetaNetX MNXR63967

3. Hydrolysis of L-alanyl-L-glutamate (ALAGLU1c), EC 3.4.11.23
   L-alanyl-L-glutamate + H2O ⇌ L-alanine + L-glutamate  (cytosol)
   Genes: C4390_RS22490 or C4390_RS02820 or C4390_RS12205 or C4390_RS18915 or C4390_RS21985 or C4390_RS01065 or C4390_RS11395 or (C4390_RS02550 or C4390_RS01065)
   MetaNetX MNXR46338

4. Hydrolysis of L-alanylglycine (ALAGLY1c), EC 3.4.11.23
   L-alanylglycine + H2O ⇌ L-alanine + Glycine  (cytosol)
   Genes: C4390_RS22490 or C4390_RS02820 or C4390_RS12205 or C4390_RS18915 or C4390_RS21985 or C4390_RS01065 or C4390_RS11395 or (C4390_RS02550 or C4390_RS01065)
   MetaNetX MNXR63968

5. Hydrolysis of L-alanyl-L-histidine (ALAHIS1c), EC 3.4.11.23
   L-alanyl-L-histidine + H2O ⇌ L-alanine + L-histidine  (cytosol)
   Genes: C4390_RS22490 or C4390_RS02820 or C4390_RS12205 or C4390_RS18915 or C4390_RS21985 or C4390_RS01065 or C4390_RS11395 or (C4390_RS02550 or C4390_RS01065)
   MetaNetX MNXR63969

6. Hydrolysis of L-alanyl-L-leucine (ALALEU1c), EC 3.4.11.23
   L-alanyl-L-leucine + H2O ⇌ L-alanine + L-leucine  (cytosol)
   Genes: C4390_RS22490 or C4390_RS02820 or C4390_RS12205 or C4390_RS18915 or C4390_RS21985 or C4390_RS01065 or C4390_RS11395 or (C4390_RS02550 or C4390_RS01065)
   MetaNetX MNXR14387

7. Hydrolysis of L-alanyl-L-threonine (ALATHR1c), EC 3.4.11.23
   L-alanyl-L-threonine + H2O ⇌ L-alanine + L-threonine  (cytosol)
   Genes: C4390_RS22490 or C4390_RS02820 or C4390_RS12205 or C4390_RS18915 or C4390_RS21985 or C4390_RS01065 or C4390_RS11395 or (C4390_RS02550 or C4390_RS01065)
   MetaNetX MNXR80879

8. Hydrolysis of L-methionyl-L-alanine (METALA1c), EC 3.4.11.23
   H2O + L-methionyl-L-alanine ⇌ L-alanine + L-methionine  (cytosol)
   Genes: C4390_RS22490 or C4390_RS02820 or C4390_RS12205 or C4390_RS18915 or C4390_RS21985 or C4390_RS01065 or C4390_RS11395 or (C4390_RS01065 or C4390_RS02550)
   MetaNetX MNXR80876

9. Hydrolysis of Glycyl-L-methionine (GLYMET1c), EC 3.4.11.23
   Glycyl-L-methionine + H2O ⇌ Glycine + L-methionine  (cytosol)
   Genes: C4390_RS22490 or C4390_RS02820 or C4390_RS12205 or C4390_RS18915 or C4390_RS21985 or C4390_RS01065 or C4390_RS11395 or (C4390_RS02550 or C4390_RS01065)
   MetaNetX MNXR63965

10. Hydrolysis of Glycyl-L-asparagine (GLYASN1c), EC 3.4.11.23
   Glycyl-L-asparagine + H2O ⇌ L-asparagine + Glycine  (cytosol)
   Genes: C4390_RS22490 or C4390_RS02820 or C4390_RS12205 or C4390_RS18915 or C4390_RS21985 or C4390_RS01065 or C4390_RS11395 or (C4390_RS01065 or C4390_RS02550)
   MetaNetX MNXR63971

11. Hydrolysis of Glycyl-L-aspartate (GLYASP1c), EC 3.4.11.23
   Glycyl-L-aspartate + H2O ⇌ L-aspartate + Glycine  (cytosol)
   Genes: C4390_RS22490 or C4390_RS02820 or C4390_RS12205 or C4390_RS18915 or C4390_RS21985 or C4390_RS01065 or C4390_RS11395 or (C4390_RS02550 or C4390_RS01065)
   MetaNetX MNXR63975

12. Hydrolysis of Glycyl-L-glutamine (GLYGLN1c), EC 3.4.11.23
   Glycyl-L-glutamine + H2O ⇌ L-glutamine + Glycine  (cytosol)
   Genes: C4390_RS22490 or C4390_RS02820 or C4390_RS12205 or C4390_RS18915 or C4390_RS21985 or C4390_RS01065 or C4390_RS11395 or (C4390_RS02550 or C4390_RS01065)
   MetaNetX MNXR63972

13. Hydrolysis of Glycyl-L-glutamate (GLYGLU1c), EC 3.4.11.23
   Glycyl-L-glutamate + H2O ⇌ L-glutamate + Glycine  (cytosol)
   Genes: C4390_RS22490 or C4390_RS02820 or C4390_RS12205 or C4390_RS18915 or C4390_RS21985 or C4390_RS01065 or C4390_RS11395 or (C4390_RS02550 or C4390_RS01065)
   MetaNetX MNXR63973

14. Hydrolysis of Glycylleucine (GLYLEUHYDROc), EC 3.4.11.2
   Glycylleucine + H2O ⇌ Glycine + L-leucine  (cytosol)
   Genes: C4390_RS22490 or C4390_RS02820 or C4390_RS12205 or C4390_RS18915 or C4390_RS21985 or C4390_RS01065 or C4390_RS11395 or (C4390_RS02550 or C4390_RS01065)
   MetaNetX MNXR100349

15. Hydrolysis of Glycylphenylalanine (GLYPHEHYc), EC 3.4.11.2
   Glycylphenylalanine + H2O ⇌ Glycine + L-phenylalanine  (cytosol)
   Genes: C4390_RS22490 or C4390_RS02820 or C4390_RS12205 or C4390_RS18915 or C4390_RS21985 or C4390_RS01065 or C4390_RS11395 or (C4390_RS01065 or C4390_RS02550)
   MetaNetX MNXR100357

16. Hydrolysis of Prolylglycine (GLYPROPRO1c), EC 3.4.13.18
   Glycylproline + H2O ⇌ Glycine + L-proline  (cytosol)
   Genes: C4390_RS22490 or C4390_RS02820 or C4390_RS12205 or C4390_RS18915 or C4390_RS21985 or C4390_RS01065 or C4390_RS11395 or (C4390_RS02550 or C4390_RS01065)
   MetaNetX MNXR100360

17. Hydrolysis of Glycyl-L-tyrosine (GLYTYR1c), EC 3.4.11.23
   Glycyl-L-tyrosine + H2O ⇌ Glycine + L-tyrosine  (cytosol)
   Genes: C4390_RS22490 or C4390_RS02820 or C4390_RS12205 or C4390_RS18915 or C4390_RS21985 or C4390_RS01065 or C4390_RS11395 or (C4390_RS01065 or C4390_RS02550)
   MetaNetX MNXR29607

18. Gly-Cys aminopeptidase (AMPTASEGC)
   Gly-Cys + H2O → L-cysteine + Glycine  (cytosol)
   Genes: C4390_RS22490 or C4390_RS02820 or C4390_RS12205 or C4390_RS18915 or C4390_RS21985 or C4390_RS01065 or C4390_RS11395 or (C4390_RS01065 or C4390_RS02550)
   MetaNetX MNXR29604

Genes: C4390_RS22490, C4390_RS02820, C4390_RS12205, C4390_RS18915, C4390_RS21985, C4390_RS01065, C4390_RS11395, C4390_RS02550